One subsystem of S12_minglc_871_04-11-2021 (andreas-wagner-uzh/community-assembly-2022), a genome-scale metabolic model of an organism or community that the file does not name: 7 reactions.
The model file names no subsystems; reactions are grouped by the subsystem or pathway that their identifiers have in BiGG, VMH, KEGG or MetaCyc, so a group may be only a fragment of its pathway.

reaction | equation | compartment | EC | gene rule | PMID
N-Formyl-L-aspartate amidohydrolase | H2O + N-Formyl-L-aspartate => L-Aspartate + for | cytosol | - | - | -
4,5-Dihydro-4-oxo-5-imidazolepropanoate hydro-lyase | H2O + Urocanate => 4-Imidazolone-5-propanoate | cytosol | - | - | -
L-Histidinal:NAD+ oxidoreductase | H2O + NAD + L-Histidinal => NADH + H+ + L-Histidine | cytosol | - | - | -
L-Histidine:beta-alanine ligase (AMP-forming) | ATP + ala-B + L-Histidine => PPi + AMP + Carnosine | cytosol | - | - | -
rxn00862 | 2-Oxoglutarate + L-Histidine <=> L-Glutamate + Imidazole pyruvate | cytosol | - | - | -
N-Formimino-L-glutamate formiminohydrolase | H2O + N-Formimino-L-glutamate => L-Glutamate + Formamide | cytosol | - | - | -
beta-Alanyl-N(pai)-methyl-L-histidine hydrolase | H2O + Anserine => ala-B + 1-Methylhistidine | cytosol | - | - | -

Subsystem: Histidine metabolism